AGORA2 Helicobacter pylori GAM80Ai, a genome-scale metabolic model of Helicobacter pylori GAM80Ai: subsystems with one or two reactions
Reactions are grouped by the subsystem they have in other AGORA2 strains.

Chlorocyclohexane and chlorobenzene degradation
- 2-Chloro-cis,cis-muconate + proton <-> Hydrochloric Acid + trans-4-Carboxymethylenebut-2-en-4-olide in the cytoplasm. 2-chloro-2,5-dihydro-5-oxofuran-2-acetate lyase (decyclizing), encoded by WP_001964157.1.
- 2-Chloro-2,5-dihydro-5-oxofuran-2-acetate <-> 3-Chloro-cis,cis-muconate + proton in the cytoplasm. (2R)-2-chloro-2,5-dihydro-5-oxofuran-2-acetate lyase (ring-opening), encoded by WP_001964157.1.

Ascorbate and aldarate metabolism
- 2-Dehydro-3-deoxy-L-pentonate -> 2,5-Dioxopentanoate + Water in the cytoplasm. 2-Dehydro-3-deoxy-L-arabinonate hydro-lyase (EC 4.2.1.43), encoded by WP_001963368.1 or HMPREF1426_RS04605.

Benzoate degradation
- 2-Hydroxymuconate <-> 4-Oxalocrotonate in the cytoplasm. 4-oxalocrotonate tautomerase (EC 5.3.2.6), encoded by HMPREF1426_RS02435.

Butanoate metabolism
- 2-Oxoglutarate + proton + Nicotinamide adenine dinucleotide - reduced <-> 2-hydroxyglutarate + Nicotinamide adenine dinucleotide in the cytoplasm. 2-hydroxyglutarate dehydrogenase (EC 1.1.99.2), encoded by WP_001963090.1.

Carbon fixation pathways in prokaryotes
- 3-hydroxypropanoyl-CoA(4-) <-> Water + acryloyl-CoA(4-) in the cytoplasm. 3-Hydroxypropionyl-CoA hydro-lyase, encoded by WP_001124046.1 or HMPREF1426_RS07155.

Aminobenzoate degradation
- 4-hydroxybenzoate + proton <-> Carbon dioxide + Phenol in the cytoplasm. 4 hydroxybenzoate carboxy lyase phenol forming, encoded by WP_001964548.1.
- Benzamide + Water -> benzoate + Ammonium in the cytoplasm. Acylamide aminohydrolase (EC 3.5.1.4), encoded by HMPREF1426_RS05935.

Plant polysaccharide degradation
- Apigenin 7-O-beta-D-glucoside + UDP-apiose <-> Apigenin 7-O-[beta-D-apiosyl-(1->2)-beta-D-glucoside] + proton + UDP in the cytoplasm. UDP-apiose:apigenin 7-O-beta-D-glucoside 2-O-beta-D-apiofuranosyltransferase, encoded by HMPREF1426_RS05870.

Atrazine degradation
- Biuret + Water <-> Allophanate + Ammonium in the cytoplasm. biuret amidohydrolase, encoded by WP_001185848.1 or HMPREF1426_RS02755.
- Biuret + Water + proton <-> Carbon dioxide + Ammonium + Urea in the cytoplasm. Biuret amidohydrolase, encoded by WP_001185848.1 or HMPREF1426_RS02755.

Transport, extracellular
- Benzamide [extracellular] <-> Benzamide [periplasm]. Benzamide diffusion extracellular to periplasm, no gene assigned.

C5-branched dibasic acid metabolism
- (3S)-Citryl-CoA <-> Acetyl-CoA + proton + Oxaloacetate in the cytoplasm. (3S)-citryl-CoA oxaloacetate-lyase (acetyl-CoA-forming), encoded by WP_033589032.1 or HMPREF1426_RS05930.

Squalene and cholesterol synthesis
- (R)-5-Diphosphomevalonate + ATP -> ADP + Carbon dioxide + Isopentenyl diphosphate + hydrogenphosphate in the cytoplasm. Diphosphomevalonate Decarboxylase, Cytosol, encoded by WP_025448308.1.
- Farnesyl diphosphate <-> alpha-Farnesene + Diphosphate in the cytoplasm. (2E,6E)-farnesyl-diphosphate diphosphate-lyase(alpha-farnesene-forming), encoded by WP_002207332.1 or HMPREF1426_RS07720.

Methane metabolism
- alpha,beta-Dihydroxyethyl-ThDP + formaldehyde <-> glycerone + proton + Thiamine diphosphate in the cytoplasm. alpha,beta-Dihydroxyethyl-TPP:formaldehyde glycolaldehydetransferase, encoded by WP_025448240.1.
- formaldehyde + D-xylulose 5-phosphate(2-) <-> glycerone + Glyceraldehyde 3-phosphate in the cytoplasm. D-Xylulose-5-phosphate:formaldehyde glycolaldehydetransferase, encoded by WP_025448240.1.

Bile acid metabolism
- Glycodeoxycholic Acid + Water -> deoxycholic acid + Glycine + proton in the periplasm. Glycodeoxycholate hydrolysis by bile salt hydrolase (EC 3.5.1.24), periplasmatic, no gene assigned.
- Water + Taurodeoxycholic acid -> deoxycholic acid + Taurine in the periplasm. Taurodeoxycholate hydrolysis by bile salt hydrolase (EC 3.5.1.24), periplasmatic, no gene assigned.

tRNA Charging
- L-Glutamyl-tRNA(Glu) + proton + Nicotinamide adenine dinucleotide phosphate - reduced -> L-Glutamate 1-semialdehyde + Nicotinamide adenine dinucleotide phosphate + tRNA (Glu) in the cytoplasm. glutamyl-tRNA reductase (EC 1.2.1.70), encoded by WP_001963578.1 or HMPREF1426_RS05660.
- ATP + L-glutamate + tRNA (Glu) -> AMP + L-Glutamyl-tRNA(Glu) + Diphosphate in the cytoplasm. Glutamyl-tRNA synthetase (EC 6.1.1.17), encoded by HMPREF1426_RS06700.

Geraniol degradation
- Water + Nicotinamide adenine dinucleotide + trans-Citral <-> Geranic acid + 2 proton + Nicotinamide adenine dinucleotide - reduced in the cytoplasm. geranial:NAD+ oxidoreductase, encoded by HMPREF1426_RS08560 or WP_001964220.1.

Sphingolipid metabolism
- Water + sphingomyelin betaine -> choline phosphate(1-) + N-acylsphingosine + proton in the cytoplasm. Sphingomyelin Phosphodiesterase (EC 3.1.4.12), encoded by HMPREF1426_RS04295.

Selenoamino acid metabolism
- Water + selenomethionine <-> 2-Oxobutanoate + Methaneselenol + Ammonium in the cytoplasm. Cystathionine Gamma-Lyase (EC 4.4.1.1), encoded by 1159054.3.1158.peg.
- Selenohomocysteine + L-serine -> Water + Selenocystathionine in the cytoplasm. Selanocystathionine Beta-Synthase (EC 4.2.1.22), encoded by HMPREF1426_RS04280.

Taurine and hypotaurine metabolism
- L-cysteate(1-) + proton -> Carbon dioxide + Taurine in the cytoplasm. 3-Sulfoalanine Carboxy-Lyase (EC 4.1.1.15, 4.1.1.29), encoded by WP_001963105.1 or HMPREF1426_RS03215.
- L-arginine + Taurine <-> Ornithine + Taurocyamine in the cytoplasm. L-arginine:taurine amidinotransferase, encoded by WP_001932329.1 or HMPREF1426_RS08050.

Histone phosphorylation
- Protein serine <-> [Protein]-D-serine in the cytoplasm. [Protein]-L-serine epimerase, encoded by WP_001964466.1 or HMPREF1426_RS09455.
- ATP + Protein histidine -> ADP + proton + Protein N-pros-phosphohistidine in the cytoplasm. ATP:protein-L-histidine N(pi)-phosphotransferase, encoded by HMPREF1426_RS06785 or WP_025448253.1.

Limonene and pinene degradation
- cis-2-Methyl-5-isopropylhexa-2,5-dienal + Water + Nicotinamide adenine dinucleotide <-> cis-2-Methyl-5-isopropylhexa-2,5-dienoic acid + 2 proton + Nicotinamide adenine dinucleotide - reduced in the cytoplasm. cis-2-Methyl-5-isopropylhexa-2,5-dienal dehydrogenase, encoded by WP_001964220.1 or HMPREF1426_RS08560.
- Water + Nicotinamide adenine dinucleotide + trans-2-Methyl-5-isopropylhexa-2,5-dienal <-> 2 proton + Nicotinamide adenine dinucleotide - reduced + trans-2-Methyl-5-isopropylhexa-2,5-dienoic acid in the cytoplasm. trans-2-Methyl-5-isopropylhexa-2,5-dienal dehydrogenase, encoded by WP_001964220.1 or HMPREF1426_RS08560.

Naphthalene degradation
- 2-Methylnaphthalene + Fumarate -> Naphthyl-2-methyl-succinic acid in the cytoplasm. Spore photoproduct lyase (EC 4.1.99.-), encoded by WP_001956771.1.

Cyanoamino acid metabolism
- (Z)-Phenylacetaldehyde oxime <-> Benzyl cyanide + Water in the cytoplasm. (Z)-phenylacetaldehyde-oxime hydro-lyase, encoded by HMPREF1426_RS05040 or WP_001963450.1.

Oxidative phosphorylation
- Water + Diphosphate -> proton + 2 hydrogenphosphate in the cytoplasm. Inorganic Diphosphatase (EC 3.6.1.1), encoded by WP_001047373.1 or HMPREF1426_RS09115.

Isoquinoline alkaloid biosynthesis
- S-Adenosyl-L-methionine + Phospholipid olefinic fatty acid <-> S-Adenosyl-L-homocysteine + proton + Phospholipid methylene fatty acid in the cytoplasm. S-Adenosyl-L-methionine:unsaturated-phospholipid methyltransferase, encoded by HMPREF1426_RS07990.

Others
- Water + Peptide-L-methionine + Oxidized thioredoxin <-> Peptide-L-methionine (R)-S-oxide + Reduced thioredoxin in the cytoplasm. Peptide-methionine thioredoxin-disulfide S-oxidoreductase, encoded by HMPREF1426_RS05585.

Unassigned
- Isocitrate + Nicotinamide adenine dinucleotide phosphate <-> oxalatosuccinate(3-) + proton + Nicotinamide adenine dinucleotide phosphate - reduced in the cytoplasm. Isocitrate:NADP+ Oxidoreductase (Decarboxylating) Ec:1.1.1.42, encoded by HMPREF1426_RS04685.
- oxalatosuccinate(3-) + proton -> 2-Oxoglutarate + Carbon dioxide in the cytoplasm. Oxalosuccinate:NADP+ Oxidoreductase (Decarboxylating) Ec:1.1.1.42, encoded by HMPREF1426_RS04685.

CoA catabolism
- N-[(R)-pantothenoyl]-L-cysteinate + ATP <-> N-((R)-4-Phosphopantothenoyl)-L-cysteine + ADP + proton in the cytoplasm. ATP:Pantothenate 4-Phosphotransferase (EC 2.7.1.33), encoded by WP_001963238.1 or WP_025448327.1 or WP_050557792.1.

Bile acid synthesis
- Nicotinamide adenine dinucleotide + 5beta-cholestane-3alpha,7alpha,26-triol <-> proton + Nicotinamide adenine dinucleotide - reduced + 3alpha,7alpha-dihydroxy-5beta-cholestan-26-al in the cytoplasm. Alcohol Dehydrogenase Bile Acid Biosynthesis, encoded by HMPREF1426_RS07135 or WP_025448263.1 or HMPREF1426_RS09620.